Carnitine shuttle (mitochondrial) in Homo sapiens
Subsystem of blankName (saracardoso/Metabolic_Models), a genome-scale metabolic model of Homo sapiens. It holds 112 reactions and 8 genes.

1. MAR00161, EC 2.3.1.7
   CoA + O-butanoylcarnitine <-> butyryl-CoA + L-carnitine  (mitochondria)
   Genes: CRAT or CPT2
   Evidence: PMID 12133002, 4475632, 5810070

2. MAR00160
   L-carnitine [cytosol] + O-butanoylcarnitine [mitochondria] <-> L-carnitine [mitochondria] + O-butanoylcarnitine [cytosol]
   Genes: SLC25A20
   Evidence: PMID 14598172, 18406340, 6361812, 8132483, 1735445, 1988962, 2351134, 2355017, 7892212

3. MAR00162
   L-carnitine [mitochondria] + L-octanoylcarnitine [cytosol] -> L-carnitine [cytosol] + L-octanoylcarnitine [mitochondria]
   Genes: SLC25A20
   Evidence: PMID 14598172, 18406340, 6361812, 8132483, 1735445, 1988962, 2351134, 2355017, 7892212 Closed in the default model.

4. MAR02596
   L-carnitine [cytosol] + O-propanoylcarnitine [mitochondria] -> L-carnitine [mitochondria] + O-propanoylcarnitine [cytosol]
   Genes: SLC25A20 or SLC25A29
   Evidence: PMID 14598172, 18406340, 6361812, 8132483, 1735445, 1988962, 2351134, 2355017, 7892212 Closed in the default model.

5. MAR02592
   L-carnitine [mitochondria] + O-acetylcarnitine [cytosol] -> L-carnitine [cytosol] + O-acetylcarnitine [mitochondria]
   Genes: SLC25A20 or SLC25A29
   Evidence: PMID 14598172, 18406340, 6361812, 8132483, 1735445, 1988962, 2351134, 2355017, 7892212
   MetaNetX MNXR96898 Closed in the default model.

6. MAR02603
   dodecanoylcarnitine [mitochondria] + L-carnitine [cytosol] <-> dodecanoylcarnitine [cytosol] + L-carnitine [mitochondria]
   Genes: SLC22A9 or SLC22A1 or SLC25A20 or SLC25A29 or SLC22A4

7. MAR02598, EC 2.3.1.7
   CoA + O-propanoylcarnitine <-> L-carnitine + propanoyl-CoA  (mitochondria)
   Genes: CRAT or CPT2
   Evidence: PMID 12133002, 4475632, 5810070
   MetaNetX MNXR96409

8. MAR02600
   L-carnitine [mitochondria] + malonyl-carnitin [cytosol] -> L-carnitine [cytosol] + malonyl-carnitin [mitochondria]
   Genes: SLC22A9 or SLC22A1 or SLC25A20 or SLC25A29 or SLC22A4
   Evidence: PMID 14598172, 18406340, 6361812, 8132483, 1735445, 1988962, 2351134, 2355017, 7892212 Closed in the default model.

9. MAR02606
   L-carnitine [cytosol] + tridecanoylcarnitine [mitochondria] -> L-carnitine [mitochondria] + tridecanoylcarnitine [cytosol]
   Genes: SLC22A9 or SLC22A1 or SLC25A20 or SLC25A29 or SLC22A4 Closed in the default model.

10. MAR02604, EC 2.3.1.7
   CoA + dodecanoylcarnitine <-> lauroyl-CoA + L-carnitine  (mitochondria)
   Genes: CRAT or CPT2

11. MAR02609
   L-carnitine [cytosol] + tetradecanoylcarnitine [mitochondria] <-> L-carnitine [mitochondria] + tetradecanoylcarnitine [cytosol]
   Genes: SLC22A9 or SLC22A1 or SLC25A20 or SLC25A29 or SLC22A4

12. MAR02610, EC 2.3.1.7
   CoA + tetradecanoylcarnitine <-> L-carnitine + myristoyl-CoA  (mitochondria)
   Genes: CRAT or CPT2

13. MAR02613, EC 2.3.1.7
   (9E)-tetradecenoyl-CoA + L-carnitine -> CoA + tetradecenoylcarnitine(5)  (mitochondria)
   Genes: CRAT or CPT2 Closed in the default model.

14. MAR02612
   L-carnitine [cytosol] + tetradecenoylcarnitine(5) [mitochondria] -> L-carnitine [mitochondria] + tetradecenoylcarnitine(5) [cytosol]
   Genes: SLC22A9 or SLC22A1 or SLC25A20 or SLC25A29 or SLC22A4 Closed in the default model.

15. MAR02618, EC 2.3.1.7
   (7Z)-tetradecenoyl-CoA + L-carnitine -> CoA + tetradecenoylcarnitine(7)  (mitochondria)
   Genes: CRAT or CPT2 Closed in the default model.

16. MAR02616
   L-carnitine [cytosol] + tetradecenoylcarnitine(7) [mitochondria] -> L-carnitine [mitochondria] + tetradecenoylcarnitine(7) [cytosol]
   Genes: SLC22A9 or SLC22A1 or SLC25A20 or SLC25A29 or SLC22A4 Closed in the default model.

17. MAR02622, EC 2.3.1.7
   5-tetradecenoyl-CoA + L-carnitine -> CoA + tetradecenoylcarnitine(9)  (mitochondria)
   Genes: CRAT or CPT2 Closed in the default model.

18. MAR02621
   L-carnitine [cytosol] + tetradecenoylcarnitine(9) [mitochondria] -> L-carnitine [mitochondria] + tetradecenoylcarnitine(9) [cytosol]
   Genes: SLC22A9 or SLC22A1 or SLC25A20 or SLC25A29 or SLC22A4 Closed in the default model.

19. MAR02625, EC 2.3.1.7
   CoA + pentadecanoylcarnitine <-> L-carnitine + pentadecanoyl-CoA  (mitochondria)
   Genes: CRAT or CPT2

20. MAR02629
   L-carnitine [cytosol] + L-palmitoylcarnitine [mitochondria] <-> L-carnitine [mitochondria] + L-palmitoylcarnitine [cytosol]
   Genes: SLC22A9 or SLC22A1 or SLC25A20 or SLC25A29 or SLC22A4
   Evidence: PMID 14598172, 18406340, 6361812, 8132483, 1735445, 1988962, 2351134, 2355017, 7892212, 9399886

21. MAR02630, EC 2.3.1.7
   CoA + L-palmitoylcarnitine <-> L-carnitine + palmitoyl-CoA  (mitochondria)
   Genes: CRAT or CPT2
   Evidence: PMID 1735445, 1988962, 2355017, 6361812, 7892212, 7711730
   KEGG R01923; MetaNetX MNXR107232, MNXR96384

22. MAR02634
   hexadecenoylcarnitine(9) [mitochondria] + L-carnitine [cytosol] <-> hexadecenoylcarnitine(9) [cytosol] + L-carnitine [mitochondria]
   Genes: SLC22A9 or SLC22A1 or SLC25A20 or SLC25A29 or SLC22A4

23. MAR02635, EC 2.3.1.7
   7-hexadecenoyl-CoA + L-carnitine <-> CoA + hexadecenoylcarnitine(9)  (mitochondria)
   Genes: CRAT or CPT2

24. MAR02644
   heptadecanoylcarnitine [mitochondria] + L-carnitine [cytosol] <-> heptadecanoylcarnitine [cytosol] + L-carnitine [mitochondria]
   Genes: SLC22A9 or SLC22A1 or SLC25A20 or SLC25A29 or SLC22A4

25. MAR02646, EC 2.3.1.7
   CoA + heptadecanoylcarnitine <-> heptadecanoyl-CoA + L-carnitine  (mitochondria)
   Genes: CRAT or CPT2

26. MAR02650, EC 2.3.1.7
   (10Z)-heptadecenoyl-CoA + L-carnitine -> CoA + heptadecenoylcarnitine(7)  (mitochondria)
   Genes: CRAT or CPT2 Closed in the default model.

27. MAR02649
   heptadecenoylcarnitine(7) [mitochondria] + L-carnitine [cytosol] -> heptadecenoylcarnitine(7) [cytosol] + L-carnitine [mitochondria]
   Genes: SLC22A9 or SLC22A1 or SLC25A20 or SLC25A29 or SLC22A4 Closed in the default model.

28. MAR02653, EC 2.3.1.7
   9-heptadecenoyl-CoA + L-carnitine -> CoA + heptadecenoylcarnitine(8)  (mitochondria)
   Genes: CRAT or CPT2 Closed in the default model.

29. MAR02652
   heptadecenoylcarnitine(8) [mitochondria] + L-carnitine [cytosol] -> heptadecenoylcarnitine(8) [cytosol] + L-carnitine [mitochondria]
   Genes: SLC22A9 or SLC22A1 or SLC25A20 or SLC25A29 or SLC22A4 Closed in the default model.

30. MAR02659, EC 2.3.1.7
   (13Z)-octadecenoyl-CoA + L-carnitine -> CoA + octadecenoylcarnitine(5)  (mitochondria)
   Genes: CRAT or CPT2 Closed in the default model.

31. MAR02658
   L-carnitine [cytosol] + octadecenoylcarnitine(5) [mitochondria] -> L-carnitine [mitochondria] + octadecenoylcarnitine(5) [cytosol]
   Genes: SLC22A9 or SLC22A1 or SLC25A20 or SLC25A29 or SLC22A4 Closed in the default model.

32. MAR02667
   (9E)-octadecenoylcarnitine [cytosol] + L-carnitine [mitochondria] <-> (9E)-octadecenoylcarnitine [mitochondria] + L-carnitine [cytosol]
   Genes: SLC22A9 or SLC22A1 or SLC25A20 or SLC25A29 or SLC22A4

33. MAR02624
   L-carnitine [cytosol] + pentadecanoylcarnitine [mitochondria] -> L-carnitine [mitochondria] + pentadecanoylcarnitine [cytosol]
   Genes: SLC22A9 or SLC22A1 or SLC25A20 or SLC25A29 or SLC22A4 Closed in the default model.

34. MAR02668, EC 2.3.1.7
   (9E)-octadecenoyl-CoA + L-carnitine -> (9E)-octadecenoylcarnitine + CoA  (mitochondria)
   Genes: CRAT or CPT2 Closed in the default model.

35. MAR02671, EC 2.3.1.7
   (7Z)-octadecenoyl-CoA + L-carnitine -> CoA + octadecenoylcarnitine(11)  (mitochondria)
   Genes: CRAT or CPT2 Closed in the default model.

36. MAR02670
   L-carnitine [cytosol] + octadecenoylcarnitine(11) [mitochondria] -> L-carnitine [mitochondria] + octadecenoylcarnitine(11) [cytosol]
   Genes: SLC22A9 or SLC22A1 or SLC25A20 or SLC25A29 or SLC22A4 Closed in the default model.

37. MAR02673
   (6Z,9Z)-octadecadienoylcarnitine [cytosol] + L-carnitine [mitochondria] <-> (6Z,9Z)-octadecadienoylcarnitine [mitochondria] + L-carnitine [cytosol]
   Genes: SLC22A9 or SLC22A1 or SLC25A20 or SLC25A29 or SLC22A4

38. MAR02674, EC 2.3.1.7
   (6Z,9Z)-octadecadienoyl-CoA + L-carnitine <-> (6Z,9Z)-octadecadienoylcarnitine + CoA  (mitochondria)
   Genes: CRAT or CPT2

39. MAR02638
   L-carnitine [cytosol] + palmitoleoyl-carnitine [mitochondria] -> L-carnitine [mitochondria] + palmitoleoyl-carnitine [cytosol]
   Genes: SLC22A9 or SLC22A1 or SLC25A20 or SLC25A29 or SLC22A4
   Evidence: PMID 14598172, 18406340, 6361812, 8132483, 1735445, 1988962, 2351134, 2355017, 7892212 Closed in the default model.

40. MAR02679
   eicosanoylcarnitine [mitochondria] + L-carnitine [cytosol] <-> eicosanoylcarnitine [cytosol] + L-carnitine [mitochondria]
   Genes: SLC22A9 or SLC22A1 or SLC25A20 or SLC25A29 or SLC22A4

41. MAR02680, EC 2.3.1.7
   CoA + eicosanoylcarnitine <-> eicosanoyl-CoA + L-carnitine  (mitochondria)
   Genes: CRAT or CPT2

42. MAR02682
   eicosenoylcarnitine(7) [mitochondria] + L-carnitine [cytosol] <-> eicosenoylcarnitine(7) [cytosol] + L-carnitine [mitochondria]
   Genes: SLC22A9 or SLC22A1 or SLC25A20 or SLC25A29 or SLC22A4

43. MAR02683, EC 2.3.1.7
   (13Z)-eicosenoyl-CoA + L-carnitine <-> CoA + eicosenoylcarnitine(7)  (mitochondria)
   Genes: CRAT or CPT2

44. MAR02686, EC 2.3.1.7
   (11Z)-eicosenoyl-CoA + L-carnitine -> CoA + eicosenoylcarnitine(9)  (mitochondria)
   Genes: CRAT or CPT2 Closed in the default model.

45. MAR02685
   eicosenoylcarnitine(9) [mitochondria] + L-carnitine [cytosol] -> eicosenoylcarnitine(9) [cytosol] + L-carnitine [mitochondria]
   Genes: SLC22A9 or SLC22A1 or SLC25A20 or SLC25A29 or SLC22A4 Closed in the default model.

46. MAR02689, EC 2.3.1.7
   9-eicosenoyl-CoA + L-carnitine -> CoA + eicosenoylcarnitine(11)  (mitochondria)
   Genes: CRAT or CPT2 Closed in the default model.

47. MAR02688
   eicosenoylcarnitine(11) [mitochondria] + L-carnitine [cytosol] -> eicosenoylcarnitine(11) [cytosol] + L-carnitine [mitochondria]
   Genes: SLC22A9 or SLC22A1 or SLC25A20 or SLC25A29 or SLC22A4 Closed in the default model.

48. MAR02691
   (8Z,11Z)-eicosadienoylcarnitine [cytosol] + L-carnitine [mitochondria] -> (8Z,11Z)-eicosadienoylcarnitine [mitochondria] + L-carnitine [cytosol]
   Genes: SLC22A9 or SLC22A1 or SLC25A20 or SLC25A29 or SLC22A4 Closed in the default model.

49. MAR02655
   L-carnitine [cytosol] + stearoylcarnitine [mitochondria] -> L-carnitine [mitochondria] + stearoylcarnitine [cytosol]
   Genes: SLC22A9 or SLC22A1 or SLC25A20 or SLC25A29 or SLC22A4 Closed in the default model.

50. MAR02692, EC 2.3.1.7
   (8Z,11Z)-eicosadienoyl-CoA + L-carnitine -> (8Z,11Z)-eicosadienoylcarnitine + CoA  (mitochondria)
   Genes: CRAT or CPT2 Closed in the default model.

51. MAR02695
   (5Z,8Z,11Z)-eicosatrienoylcarnitine [cytosol] + L-carnitine [mitochondria] -> (5Z,8Z,11Z)-eicosatrienoylcarnitine [mitochondria] + L-carnitine [cytosol]
   Genes: SLC22A9 or SLC22A1 or SLC25A20 or SLC25A29 or SLC22A4 Closed in the default model.

52. MAR02661
   L-carnitine [cytosol] + octadecenoylcarnitine(7) [mitochondria] -> L-carnitine [mitochondria] + octadecenoylcarnitine(7) [cytosol]
   Genes: SLC22A9 or SLC22A1 or SLC25A20 or SLC25A29 or SLC22A4 Closed in the default model.

53. MAR02697, EC 2.3.1.7
   (5Z,8Z,11Z)-eicosatrienoyl-CoA + L-carnitine -> (5Z,8Z,11Z)-eicosatrienoylcarnitine + CoA  (mitochondria)
   Genes: CRAT or CPT2 Closed in the default model.

54. MAR02700
   heneicosanoylcarnitine [mitochondria] + L-carnitine [cytosol] <-> heneicosanoylcarnitine [cytosol] + L-carnitine [mitochondria]
   Genes: SLC22A9 or SLC22A1 or SLC25A20 or SLC25A29 or SLC22A4

55. MAR02701, EC 2.3.1.7
   CoA + heneicosanoylcarnitine <-> heneicosanoyl-CoA + L-carnitine  (mitochondria)
   Genes: CRAT or CPT2

56. MAR02703
   docosanoylcarnitine [mitochondria] + L-carnitine [cytosol] <-> docosanoylcarnitine [cytosol] + L-carnitine [mitochondria]
   Genes: SLC22A9 or SLC22A1 or SLC25A20 or SLC25A29 or SLC22A4

57. MAR02704, EC 2.3.1.7
   CoA + docosanoylcarnitine <-> docosanoyl-CoA + L-carnitine  (mitochondria)
   Genes: CRAT or CPT2

58. MAR02706
   docosenoylcarnitine [mitochondria] + L-carnitine [cytosol] <-> docosenoylcarnitine [cytosol] + L-carnitine [mitochondria]
   Genes: SLC22A9 or SLC22A1 or SLC25A20 or SLC25A29 or SLC22A4

59. MAR02707, EC 2.3.1.7
   (13Z)-docosenoyl-CoA + L-carnitine <-> CoA + docosenoylcarnitine  (mitochondria)
   Genes: CRAT or CPT2

60. MAR02710, EC 2.3.1.7
   (11Z)-docosenoyl-CoA + L-carnitine -> CoA + docosenoylcarnitine(11)  (mitochondria)
   Genes: CRAT or CPT2 Closed in the default model.

61. MAR02709
   docosenoylcarnitine(11) [mitochondria] + L-carnitine [cytosol] -> docosenoylcarnitine(11) [cytosol] + L-carnitine [mitochondria]
   Genes: SLC22A9 or SLC22A1 or SLC25A20 or SLC25A29 or SLC22A4 Closed in the default model.

62. MAR02712
   L-carnitine [cytosol] + octadecatrienoylcarnitine [mitochondria] <-> L-carnitine [mitochondria] + octadecatrienoylcarnitine [cytosol]
   Genes: SLC22A9 or SLC22A1 or SLC25A20 or SLC25A29 or SLC22A4

63. MAR02713, EC 2.3.1.7
   CoA + octadecatrienoylcarnitine <-> L-carnitine + linolenoyl-CoA  (mitochondria)
   Genes: CRAT or CPT2

64. MAR02715
   (6Z,9Z,12Z,15Z)-octadecatetraenoylcarnitine [cytosol] + L-carnitine [mitochondria] -> (6Z,9Z,12Z,15Z)-octadecatetraenoylcarnitine [mitochondria] + L-carnitine [cytosol]
   Genes: SLC22A9 or SLC22A1 or SLC25A20 or SLC25A29 or SLC22A4 Closed in the default model.

65. MAR02664
   L-carnitine [cytosol] + L-oleoylcarnitine [mitochondria] -> L-carnitine [mitochondria] + L-oleoylcarnitine [cytosol]
   Genes: SLC22A9 or SLC22A1 or SLC25A20 or SLC25A29 or SLC22A4
   Evidence: PMID 14598172, 18406340, 6361812, 8132483, 1735445, 1988962, 2351134, 2355017, 7892212 Closed in the default model.

66. MAR02716, EC 2.3.1.7
   (6Z,9Z,12Z,15Z)-octadecatetraenoyl-CoA + L-carnitine -> (6Z,9Z,12Z,15Z)-octadecatetraenoylcarnitine + CoA  (mitochondria)
   Genes: CRAT or CPT2 Closed in the default model.

67. MAR02718
   (8Z,11Z,14Z,17Z)-eicosatetraenoylcarnitine [cytosol] + L-carnitine [mitochondria] <-> (8Z,11Z,14Z,17Z)-eicosatetraenoylcarnitine [mitochondria] + L-carnitine [cytosol]
   Genes: SLC22A9 or SLC22A1 or SLC25A20 or SLC25A29 or SLC22A4

68. MAR02719, EC 2.3.1.7
   (8Z,11Z,14Z,17Z)-eicosatetraenoyl-CoA + L-carnitine <-> (8Z,11Z,14Z,17Z)-eicosatetraenoylcarnitine + CoA  (mitochondria)
   Genes: CRAT or CPT2

69. MAR02676
   L-carnitine [cytosol] + nonadecanoylcarnitine [mitochondria] -> L-carnitine [mitochondria] + nonadecanoylcarnitine [cytosol]
   Genes: SLC22A9 or SLC22A1 or SLC25A20 or SLC25A29 or SLC22A4 Closed in the default model.

70. MAR02722
   (5Z,8Z,11Z,14Z,17Z)-eicosapentaenoylcarnitine [cytosol] + L-carnitine [mitochondria] -> (5Z,8Z,11Z,14Z,17Z)-eicosapentaenoylcarnitine [mitochondria] + L-carnitine [cytosol]
   Genes: SLC22A9 or SLC22A1 or SLC25A20 or SLC25A29 or SLC22A4 Closed in the default model.

71. MAR02724, EC 2.3.1.7
   (5Z,8Z,11Z,14Z,17Z)-eicosapentaenoyl-CoA + L-carnitine <-> (5Z,8Z,11Z,14Z,17Z)-eicosapentaenoylcarnitine + CoA  (mitochondria)
   Genes: CRAT or CPT2

72. MAR02731
   docosahexaenoylcarnitine [mitochondria] + L-carnitine [cytosol] <-> docosahexaenoylcarnitine [cytosol] + L-carnitine [mitochondria]
   Genes: SLC22A9 or SLC22A1 or SLC25A20 or SLC25A29 or SLC22A4

73. MAR02727
   (7Z,10Z,13Z,16Z,19Z)-docosapentaenoylcarnitine [cytosol] + L-carnitine [mitochondria] -> (7Z,10Z,13Z,16Z,19Z)-docosapentaenoylcarnitine [mitochondria] + L-carnitine [cytosol]
   Genes: SLC22A9 or SLC22A1 or SLC25A20 or SLC25A29 or SLC22A4 Closed in the default model.

74. MAR02744
   L-carnitine [cytosol] + linoleic-carnitine [mitochondria] <-> L-carnitine [mitochondria] + linoleic-carnitine [cytosol]
   Genes: SLC22A9 or SLC22A1 or SLC25A20 or SLC25A29 or SLC22A4

75. MAR02729, EC 2.3.1.7
   (7Z,10Z,13Z,16Z,19Z)-docosapentaenoyl-CoA + L-carnitine -> (7Z,10Z,13Z,16Z,19Z)-docosapentaenoylcarnitine + CoA  (mitochondria)
   Genes: CRAT or CPT2 Closed in the default model.

76. MAR02732, EC 2.3.1.7
   (4Z,7Z,10Z,13Z,16Z,19Z)-docosahexaenoyl-CoA + L-carnitine <-> CoA + docosahexaenoylcarnitine  (mitochondria)
   Genes: CRAT or CPT2

77. MAR02734
   (11Z,14Z,17Z)-eicosatrienoylcarnitine [cytosol] + L-carnitine [mitochondria] -> (11Z,14Z,17Z)-eicosatrienoylcarnitine [mitochondria] + L-carnitine [cytosol]
   Genes: SLC22A9 or SLC22A1 or SLC25A20 or SLC25A29 or SLC22A4 Closed in the default model.

78. MAR02748
   gamma-linolenoylcarnitine [mitochondria] + L-carnitine [cytosol] -> gamma-linolenoylcarnitine [cytosol] + L-carnitine [mitochondria]
   Genes: SLC22A9 or SLC22A1 or SLC25A20 or SLC25A29 or SLC22A4 Closed in the default model.

79. MAR02735, EC 2.3.1.7
   (11Z,14Z,17Z)-eicosatrienoyl-CoA + L-carnitine -> (11Z,14Z,17Z)-eicosatrienoylcarnitine + CoA  (mitochondria)
   Genes: CRAT or CPT2 Closed in the default model.

80. MAR02737
   13,16,19-docosatrienoylcarnitine [cytosol] + L-carnitine [mitochondria] -> 13,16,19-docosatrienoylcarnitine [mitochondria] + L-carnitine [cytosol]
   Genes: SLC22A9 or SLC22A1 or SLC25A20 or SLC25A29 or SLC22A4 Closed in the default model.

81. MAR02753
   eicosatrienoylcarnitine [mitochondria] + L-carnitine [cytosol] <-> eicosatrienoylcarnitine [cytosol] + L-carnitine [mitochondria]
   Genes: SLC22A9 or SLC22A1 or SLC25A20 or SLC25A29 or SLC22A4

82. MAR02738, EC 2.3.1.7
   13,16,19-docosatrienoyl-CoA + L-carnitine -> 13,16,19-docosatrienoylcarnitine + CoA  (mitochondria)
   Genes: CRAT or CPT2 Closed in the default model.

83. MAR02740
   10,13,16,19-docosatetraenoylcarnitine [cytosol] + L-carnitine [mitochondria] -> 10,13,16,19-docosatetraenoylcarnitine [mitochondria] + L-carnitine [cytosol]
   Genes: SLC22A9 or SLC22A1 or SLC25A20 or SLC25A29 or SLC22A4 Closed in the default model.

84. MAR02757
   arachidonyl-carnitine [mitochondria] + L-carnitine [cytosol] -> arachidonyl-carnitine [cytosol] + L-carnitine [mitochondria]
   Genes: SLC22A9 or SLC22A1 or SLC25A20 or SLC25A29 or SLC22A4 Closed in the default model.

85. MAR02741, EC 2.3.1.7
   10,13,16,19-docosatetraenoyl-CoA + L-carnitine -> 10,13,16,19-docosatetraenoylcarnitine + CoA  (mitochondria)
   Genes: CRAT or CPT2 Closed in the default model.

86. MAR02750, EC 2.3.1.7
   CoA + gamma-linolenoylcarnitine <-> gamma-linolenoyl-CoA + L-carnitine  (mitochondria)
   Genes: CRAT or CPT2

87. MAR02754, EC 2.3.1.7
   CoA + eicosatrienoylcarnitine <-> dihomo-gamma-linolenoyl-CoA + L-carnitine  (mitochondria)
   Genes: CRAT or CPT2

88. MAR02760
   L-carnitine [cytosol] + ocosatetraenoylcarnitine [mitochondria] <-> L-carnitine [mitochondria] + ocosatetraenoylcarnitine [cytosol]
   Genes: SLC22A9 or SLC22A1 or SLC25A20 or SLC25A29 or SLC22A4

89. MAR02761, EC 2.3.1.7
   (7Z,10Z,13Z,16Z)-docosatetraenoyl-CoA + L-carnitine <-> CoA + ocosatetraenoylcarnitine  (mitochondria)
   Genes: CRAT or CPT2

90. MAR02764
   (4Z,7Z,10Z,13Z,16Z)-docosapentaenoylcarnitine [cytosol] + L-carnitine [mitochondria] <-> (4Z,7Z,10Z,13Z,16Z)-docosapentaenoylcarnitine [mitochondria] + L-carnitine [cytosol]
   Genes: SLC22A9 or SLC22A1 or SLC25A20 or SLC25A29 or SLC22A4

91. MAR02766, EC 2.3.1.7
   (4Z,7Z,10Z,13Z,16Z)-docosapentaenoyl-CoA + L-carnitine <-> (4Z,7Z,10Z,13Z,16Z)-docosapentaenoylcarnitine + CoA  (mitochondria)
   Genes: CRAT or CPT2

92. MAR02769
   eicosadienoylcarnitine [mitochondria] + L-carnitine [cytosol] -> eicosadienoylcarnitine [cytosol] + L-carnitine [mitochondria]
   Genes: SLC22A9 or SLC22A1 or SLC25A20 or SLC25A29 or SLC22A4 Closed in the default model.

93. MAR02770, EC 2.3.1.7
   (11Z,14Z)-eicosadienoyl-CoA + L-carnitine -> CoA + eicosadienoylcarnitine  (mitochondria)
   Genes: CRAT or CPT2 Closed in the default model.

94. MAR02772
   (13Z,16Z)-docosadienoylcarnitine [cytosol] + L-carnitine [mitochondria] -> (13Z,16Z)-docosadienoylcarnitine [mitochondria] + L-carnitine [cytosol]
   Genes: SLC22A9 or SLC22A1 or SLC25A20 or SLC25A29 or SLC22A4 Closed in the default model.

95. MAR03520
   4,8-dimethylnonanoylcarnitine [cytosol] + L-carnitine [mitochondria] <-> 4,8-dimethylnonanoylcarnitine [mitochondria] + L-carnitine [cytosol]
   MetaNetX MNXR97625

96. MAR03519
   4(R),8-dimethyl-nonanoyl-CoA + L-carnitine <-> 4,8-dimethylnonanoylcarnitine + CoA  (mitochondria)
   MetaNetX MNXR96377

97. MAR02773, EC 2.3.1.7
   (13Z,16Z)-docosadienoyl-CoA + L-carnitine -> (13Z,16Z)-docosadienoylcarnitine + CoA + H+  (mitochondria)
   Genes: CRAT or CPT2 Closed in the default model.

98. MAR02775
   10,13,16-docosatrienoylcarnitine [cytosol] + L-carnitine [mitochondria] -> 10,13,16-docosatrienoylcarnitine [mitochondria] + L-carnitine [cytosol]
   Genes: SLC22A9 or SLC22A1 or SLC25A20 or SLC25A29 or SLC22A4 Closed in the default model.

99. MAR02776, EC 2.3.1.7
   10,13,16-docosatrienoyl-CoA + L-carnitine -> 10,13,16-docosatrienoylcarnitine + CoA  (mitochondria)
   Genes: CRAT or CPT2 Closed in the default model.

100. MAR08417
   2(S),6-dimethyl-heptanoyl-CoA + L-carnitine -> 2,6-dimethylheptanoyl-carnitine + CoA  (mitochondria)
   MetaNetX MNXR97521 Closed in the default model.

101. MAR08418
   2,6-dimethylheptanoyl-carnitine [cytosol] + L-carnitine [mitochondria] -> 2,6-dimethylheptanoyl-carnitine [mitochondria] + L-carnitine [cytosol]
   MetaNetX MNXR96377 Closed in the default model.

102. MAR02601, EC 2.3.1.7
   CoA + malonyl-carnitin -> L-carnitine + malonyl-CoA  (mitochondria)
   Genes: CRAT or CPT2
   Evidence: PMID 1735445, 1988962, 2355017, 6361812, 7892212
   KEGG R01923; MetaNetX MNXR105343, MNXR107232 Closed in the default model.

103. MAR02593, EC 2.3.1.7
   CoA + O-acetylcarnitine -> acetyl-CoA + L-carnitine  (mitochondria)
   Genes: CRAT or CPT2
   Evidence: PMID 14598172, 2351134, 6361812, 8132483
   KEGG R02396; MetaNetX MNXR96926 Closed in the default model.

104. MAR00163, EC 2.3.1.137
   CoA + L-octanoylcarnitine -> L-carnitine + octanoyl-CoA  (mitochondria)
   Genes: CROT
   Evidence: PMID 1735445, 1988962, 2355017, 6361812, 7892212
   KEGG R03779; MetaNetX MNXR108416, MNXR96425 Closed in the default model.

105. MAR02607, EC 2.3.1.7
   CoA + tridecanoylcarnitine -> L-carnitine + tridecanoyl-CoA  (mitochondria)
   Genes: CRAT or CPT2 Closed in the default model.

106. MAR02640, EC 2.3.1.7
   CoA + palmitoleoyl-carnitine -> L-carnitine + palmitoleoyl-CoA  (mitochondria)
   Genes: CRAT or CPT2
   Evidence: PMID 1735445, 1988962, 2355017, 6361812, 7892212
   KEGG R01923; MetaNetX MNXR107232 Closed in the default model.

107. MAR02656, EC 2.3.1.7
   CoA + stearoylcarnitine -> L-carnitine + stearoyl-CoA  (mitochondria)
   Genes: CRAT or CPT2 Closed in the default model.

108. MAR02662, EC 2.3.1.7
   CoA + octadecenoylcarnitine(7) -> cis-vaccenoyl-CoA + L-carnitine  (mitochondria)
   Genes: CRAT or CPT2 Closed in the default model.

109. MAR02665, EC 2.3.1.7
   CoA + L-oleoylcarnitine -> L-carnitine + oleoyl-CoA  (mitochondria)
   Genes: CRAT or CPT2
   Evidence: PMID 1735445, 1988962, 2355017, 6361812, 7892212 Closed in the default model.

110. MAR02677, EC 2.3.1.7
   CoA + nonadecanoylcarnitine -> L-carnitine + nonadecanoyl-CoA  (mitochondria)
   Genes: CRAT or CPT2 Closed in the default model.

111. MAR02745, EC 2.3.1.7
   CoA + linoleic-carnitine -> L-carnitine + linoleoyl-CoA  (mitochondria)
   Genes: CRAT or CPT2

112. MAR02758, EC 2.3.1.7
   arachidonyl-carnitine + CoA -> arachidonyl-CoA + L-carnitine  (mitochondria)
   Genes: CRAT or CPT2
   KEGG R01923 Closed in the default model.